One subsystem of HOT1A3_annotate_genome_nogap_model_SEED_model (wosnat/HOT1A3-model), a genome-scale metabolic model of an organism or community that the file does not name: 9 reactions and 6 genes.
The model file names no subsystems; reactions are grouped by the subsystem or pathway that their identifiers have in BiGG, VMH, KEGG or MetaCyc, so a group may be only a fragment of its pathway.

reaction | equation | compartment | EC | gene rule | PMID
ATP:D-tagatose-6-phosphate 1-phosphotransferase | ATP + D-Tagatose 6-phosphate ⇌ ADP + H+ + D-Tagatose 1,6-biphosphate | cytosol_0 | 2.7.1.11, 2.7.1.144, 2.7.1.56 | ACZ81_RS00975 or ACZ81_RS10020 | -
UDPglucose 4-epimerase | UDP-glucose ⇌ UDP-galactose | cytosol_0 | 5.1.3.2 | ACZ81_RS04670 | -
a-galactosidase (stachyose) | H2O + Stachyose → Galactose + Melitose | cytosol_0 | 3.2.1.22 | ACZ81_RS01000 | -
melibiose galactohydrolase | H2O + Melibiose ⇌ D-Glucose + Galactose | cytosol_0 | 3.2.1.22 | ACZ81_RS01000 | -
ATP:D-galactose 1-phosphotransferase | ATP + Galactose → ADP + H+ + D-Galactose 1-phosphate | cytosol_0 | 2.7.1.6 | ACZ81_RS00975 | -
UTP alpha D galactose 1 phosphate uridylyltransferase | UTP + D-Galactose 1-phosphate → PPi + UDP-galactose | cytosol_0 | 2.7.7.10 | ACZ81_RS00970 | -
Raffinose galactohydrolase | H2O + Melitose → Sucrose + Galactose | cytosol_0 | 3.2.1.22 | ACZ81_RS01000 | -
2 dehydro 3 deoxy D galactonate 6 phosphate D glyceraldehyde 3 phosphate lyase pyruvate forming | 2-Dehydro-3-deoxy-D-galactonate 6-phosphate ⇌ Pyruvate + Glyceraldehyde3-phosphate | cytosol_0 | 4.1.2.21, 4.1.2.55 | ACZ81_RS03295 | -
rxn03838 | H2O + Manninotriose → Galactose + Melibiose | cytosol_0 | 3.2.1.22 | ACZ81_RS01000 | -

Subsystem: Galactose metabolism